Cardiolipin Biosynthesis CL(20:5(5Z,8Z,11Z,14Z,17Z)/18:2(9Z,12Z)/20:5(5Z,8Z,11Z,14Z,17Z)/22:6(4Z,7Z,10Z,13Z,16Z,19Z)) (SMP0243185)

Organism: Homo sapiens
Category: Metabolite Pathway / Metabolic

Description
Cardiolipin (CL) is an important component of the inner mitochondrial membrane where it constitutes about 20% of the total lipid composition. It is essential for the optimal function of numerous enzymes that are involved in mitochondrial energy metabolism (Wikipedia). Cardiolipin biosynthesis occurs mainly in the mitochondria, but there also exists an alternative synthesis route for CDP-diacylglycerol that takes place in the endoplasmic reticulum. This second route may supplement this pathway. All membrane-localized enzymes are coloured dark green in the image. First, dihydroxyacetone phosphate (or glycerone phosphate) from glycolysis is used by the cytosolic enzyme glycerol-3-phosphate dehydrogenase [NAD(+)] to synthesize sn-glycerol 3-phosphate. Second, the mitochondrial outer membrane enzyme glycerol-3-phosphate acyltransferase esterifies an acyl-group to the sn-1 position of sn-glycerol 3-phosphate to form 1-acyl-sn-glycerol 3-phosphate (lysophosphatidic acid or LPA). Third, the enzyme 1-acyl-sn-glycerol-3-phosphate acyltransferase converts LPA into phosphatidic acid (PA or 1,2-diacyl-sn-glycerol 3-phosphate) by esterifying an acyl-group to the sn-2 position of the glycerol backbone. PA is then transferred to the inner mitochondrial membrane to continue cardiolipin synthesis. Fourth, magnesium-dependent phosphatidate cytidylyltransferase catalyzes the conversion of PA into CDP-diacylglycerol. Fifth, CDP-diacylglycerol--glycerol-3-phosphate 3-phosphatidyltransferase synthesizes phosphatidylglycerophosphate (PGP). Sixth, phosphatidylglycerophosphatase and protein-tyrosine phosphatase dephosphorylates PGP to form phosphatidylglycerol (PG). Last, cardiolipin synthase catalyzes the synthesis of cardiolipin by transferring a phosphatidyl group from a second CDP-diacylglycerol to PG. It requires a divalent metal cation cofactor.

Proteins
Glycerol-3-phosphate dehydrogenase [NAD(+)], cytoplasmic (GPD1, P21695); 1-Acyl-sn-glycerol-3-phosphate acyltransferase epsilon (AGPAT5, Q9NUQ2); Phosphatidate cytidylyltransferase 2 (CDS2, O95674); CDP-diacylglycerol--glycerol-3-phosphate 3-phosphatidyltransferase, mitochondrial (PGS1, Q32NB8); Phosphatidylglycerophosphatase and protein-tyrosine phosphatase 1 (PTPMT1, Q8WUK0); Cardiolipin synthase (CRLS1, Q9UJA2); Glycerol-3-phosphate acyltransferase

Genes in the diagram
GPAM

Metabolites
Coenzyme A; Cytidine monophosphate; Cytidine triphosphate; Dihydroxyacetone phosphate; Eicosapentaenoyl-CoA; Glycerol 3-phosphate; Hydrogen Ion; Linoleoyl-CoA; LysoPA(20:5(5Z,8Z,11Z,14Z,17Z)/0:0); NAD; NADH; PA(20:5(5Z,8Z,11Z,14Z,17Z)/18:2(9Z,12Z)); PG(16:0/16:0); Phosphate; Pyrophosphate; Water

Reactions among these elements
1. Dihydroxyacetone phosphate + NADH => Glycerol 3-phosphate + NAD; catalysed by Glycerol-3-phosphate dehydrogenase [NAD(+)], cytoplasmic (GPD1)
2. Eicosapentaenoyl-CoA + Glycerol 3-phosphate => Coenzyme A + LysoPA(20:5(5Z,8Z,11Z,14Z,17Z)/0:0); catalysed by Glycerol-3-phosphate acyltransferase (GPAM)

References
PMID 16678169, PMID 21173190, PMID 22409430, PMID 16460752, PMID 24549054, PMID 7772607, PMID 14702039, PMID 17974005